Model Exported from COBRA Toolbox (emilpaulitz/PCM): pseudo reaction
Organism: an organism or community that the file does not name
20 reactions.

reaction | equation | compartment | EC | gene rule | PMID
PigmentPool: PigmentPool (biomass) | 0.1305 beta-Carotene + [PR010401] Chlorophyll_a + 0.3212 [PR010401] Chlorophyll_b + 0.1 (3Z)-Phytochromobilin + 0.0112 Zeaxanthin + 0.0112 Antheraxanthin + 0.1497 Lutein + 0.0596 neoxanthin + 0.0112 Violaxanthin + 0.1 epsilon-Carotene + 0.1 7,8-Dihydro-beta-carotene → Pigments | chloroplast | - | - | -
BiomassRxn: BiomassRxn (biomass) | 5 H2O, water + 10 Adenosine 5-triphosphate + 6 NADPH + 2.5 O2, oxygen + Glucose + 5 H+, proton + Lipid + NAD+ + Nucleotides lump metabolite + Secondary metabolites and precursors prod. in chloroplast + Pigments + Proteins + Starch, X+5 glucose units → 5 NADP+ + 10 Adenosine 5-diphosphate + 10 Orthophosphate | chloroplast | - | - | -
ProteinPool: ProteinPool (biomass) | 0.301 L-Alanyl-tRNA + 0.225 L-Lysyl-tRNA + 0.377 L-Leucyl-tRNA + 0.262 L-Arginyl-tRNA(Arg) + 0.147 Glutaminyl-tRNA + 0.267 Glycyl-tRNA(Gly) + 0.094 L-Methionyl-tRNA + 0.341 L-Seryl-tRNA(Ser) + 0.257 L-Valyl-tRNA(Val) + 0.122 L-Prolyl-tRNA(Pro) + 0.105 L-Tyrosyl-tRNA(Tyr) + 0.209 L-Aspartyl-tRNA(Asp) + 0.252 L-Glutamyl-tRNA(Glu) + 0.094 L-Histidyl-tRNA(His) + 0.192 L-Threonyl-tRNA(Thr) + 0.073 L-Cysteinyl-tRNA(Cys) + 0.194 L-Isoleucyl-tRNA(Ile) + 0.162 L-Asparaginyl-tRNA(Asn) + 0.156 L-Phenylalanyl-tRNA(Phe) + 0.502 L-Tryptophanyl-tRNA(Trp) → 0.105 tRNA(Tyr) + 0.301 tRNA(Ala) + 0.262 tRNA(Arg) + 0.162 tRNA(Asn) + 0.209 tRNA(Asp) + 0.073 tRNA(Cys) + 0.147 tRNA(Gln) + 0.267 tRNA(Gly) + 0.094 tRNA(His) + 0.194 tRNA(Ile) + 0.377 tRNA(Leu) + 0.225 tRNA(Lys) + 0.094 tRNA(Met) + 0.156 tRNA(Phe) + 0.122 tRNA(Pro) + 0.341 tRNA(Ser) + 0.192 tRNA(Thr) + 0.502 tRNA(Trp) + 0.257 tRNA(Val) + Proteins + 0.252 tRNA(Glu) | chloroplast | - | - | -
R00087: ATP pyrophosphohydrolase | H2O, water + Adenosine 5-triphosphate + 0.446751 prot_standard → Adenosine 5-monophosphate + Diphosphate, Pyrophosphate + H+, proton | chloroplast | 3.1.4.1, 3.6.1.8, 3.6.1.9 | - | -
R00112: NADPH:NAD+ oxidoreductase | NADPH + NAD+ + 0.446751 prot_standard → NADH + NADP+ | chloroplast | 1.6.1.1, 1.6.1.2, 1.6.1.3 | - | -
R00112_REV: NADPH:NAD+ oxidoreductase (reversible) | NADH + NADP+ + 0.446751 prot_standard → NADPH + NAD+ | chloroplast | 1.6.1.1, 1.6.1.2, 1.6.1.3 | - | -
glc_a_conv_h: Convert general glucose to alpha-glucose | Glucose + 0.446751 prot_standard → alpha-D-Glucose | chloroplast | - | - | -
glc_b_conv_h: Convert general glucose to beta-glucose | Glucose + 0.446751 prot_standard → beta-D-Glucose | chloroplast | - | - | -
b6Pool: Pool for B6 vitamers | Pyridoxal phosphate + Pyridoxal + Pyridoxine + Pyridoxamine + Pyridoxine phosphate + Pyridoxamine phosphate → B6 vitamers | chloroplast | - | - | -
b6Pool_REV: Pool for B6 vitamers (reversible) | B6 vitamers → Pyridoxal phosphate + Pyridoxal + Pyridoxine + Pyridoxamine + Pyridoxine phosphate + Pyridoxamine phosphate | chloroplast | - | - | -
precursorPool: precursorPool (biomass) | B6 vitamers [chloroplast] + 0.1 FAD; Flavin adenine dinucleotide [chloroplast] + 0.1 Glutathione [chloroplast] + 0.1 FMN; Riboflavin-5-phosphate [chloroplast] + 0.1 5,6,7,8-Tetrahydrofolate [chloroplast] + 0.1 Riboflavin [cytosol] + 0.1 Geranyl_diphosphate [chloroplast] + 0.1 Geranylgeranyl_diphosphate [chloroplast] + 0.1 4-Aminobenzoate; p-ABA [cytosol] + 0.1 Isochorismate [cytosol] + 0.1 Thiamin monophosphate [chloroplast] + 0.1 Phylloquinone [chloroplast] + 0.1 alpha-Tocopherol [cytosol] + 0.1 Tetrahydropteroyltri-L-glutamate [chloroplast] + 0.1 S-Sulfo-L-cysteine [chloroplast] + 0.1 ent-Kaurene [cytosol] + 0.1 Strigol [cytosol] + 0.1 Plastoquinone-9 [chloroplast] + 0.1 Xanthoxin [cytosol] + 0.1 trans-Zeatin riboside [cytosol] + 0.1 Isoprene [chloroplast] + 0.1 Melatonin precursor export pseudo metabolite [chloroplast] → Secondary metabolites and precursors prod. in chloroplast [chloroplast] | several | - | - | -
precursorPool_REV: precursorPool (biomass) (reversible) | Secondary metabolites and precursors prod. in chloroplast [chloroplast] → B6 vitamers [chloroplast] + 0.1 FAD; Flavin adenine dinucleotide [chloroplast] + 0.1 Glutathione [chloroplast] + 0.1 FMN; Riboflavin-5-phosphate [chloroplast] + 0.1 5,6,7,8-Tetrahydrofolate [chloroplast] + 0.1 Riboflavin [cytosol] + 0.1 Geranyl_diphosphate [chloroplast] + 0.1 Geranylgeranyl_diphosphate [chloroplast] + 0.1 4-Aminobenzoate; p-ABA [cytosol] + 0.1 Isochorismate [cytosol] + 0.1 Thiamin monophosphate [chloroplast] + 0.1 Phylloquinone [chloroplast] + 0.1 alpha-Tocopherol [cytosol] + 0.1 Tetrahydropteroyltri-L-glutamate [chloroplast] + 0.1 S-Sulfo-L-cysteine [chloroplast] + 0.1 ent-Kaurene [cytosol] + 0.1 Strigol [cytosol] + 0.1 Plastoquinone-9 [chloroplast] + 0.1 Xanthoxin [cytosol] + 0.1 trans-Zeatin riboside [cytosol] + 0.1 Isoprene [chloroplast] + 0.1 Melatonin precursor export pseudo metabolite [chloroplast] | several | - | - | -
nucleotidePool: nucelotidePool (biomass) | 0.31 dATP + 0.18 dGTP + 0.19 dCTP + 0.16 dTTP + 0.16 dUTP → Nucleotides lump metabolite | chloroplast | - | - | -
nucleotidePool_REV: nucelotidePool (biomass) (reversible) | Nucleotides lump metabolite → 0.31 dATP + 0.18 dGTP + 0.19 dCTP + 0.16 dTTP + 0.16 dUTP | chloroplast | - | - | -
t_ExMg: Magnesium Exchange | Magnesium_cation [cytosol] → Magnesium_cation [chloroplast] | several | - | - | -
t_ExMg_REV: Magnesium Exchange (reversible) | Magnesium_cation [chloroplast] → Magnesium_cation [cytosol] | several | - | - | -
Boundary reactions, chloroplast, leaves the system: H2O, water; H+, proton; beta-Ionone; (2E,4E,6E)-7-Hydroxy-4-methylhepta-2,4,6-trienal.